One subsystem of KBase model GCF_000304455.1, a genome-scale metabolic model of Cardinium endosymbiont cEper1 of Encarsia pergandiella: 4 reactions.
The model file names no subsystems; reactions are grouped by the subsystem or pathway that their identifiers have in BiGG, VMH, KEGG or MetaCyc, so a group may be only a fragment of its pathway.

- 3 H2O + 7,8-Dihydroneopterin 3'-triphosphate -> 3 Phosphate + 3 H+ + Dihydroneopterin in the cytosol. 2-Amino-4-hydroxy-6-(erythro-1,2,3-trihydroxypropyl) dihydropteridine triphosphate phosphohydrolase (alkaline optimum) (EC 3.1.3.1), no gene assigned.
- Dihydroneopterin -> Glycolaldehyde + 6-hydroxymethyl dihydropterin in the cytosol. 2-amino-4-hydroxy-6-(D-erythro-1,2,3-trihydroxypropyl)-7,8-dihydropteridine glycolaldehyde-lyase (EC 4.1.2.25), no gene assigned.
- ABEE + 6-hydroxymethyl dihydropterin -> H2O + Dihydropteroate in the cytosol. 2-amino-4-hydroxy-6-hydroxymethyl-7,8-dihydropteridine:4-aminobenzoate 2-amino-4-hydroxydihydropteridine-6-methenyltransferase (EC 2.5.1.15), no gene assigned.
- ATP + L-Glutamate + Dihydropteroate -> ADP + Phosphate + H+ + Dihydrofolate in the cytosol. 7,8-dihydropteroate:L-glutamate ligase (ADP-forming) (EC 6.3.2.12, 6.3.2.17), no gene assigned.

Subsystem: Folate biosynthesis